Biosynthesis of cofactors - Cytobacillus pseudoceanisediminis
KEGG pathway cpss01240
Organism: Cytobacillus pseudoceanisediminis (Prokaryotes > Bacteria > Bacilli > Cytobacillus)
Genes are placed on KEGG's reference pathway by orthology. The organism may not use every step.
Only part of this genome's gene assignments is listed here.
Class: Pathway map

Pantothenate biosynthesis, valine/L-aspartate => pantothenate (module M00119, complete in this genome)
Step 1: L-Valine <=> 3-Methyl-2-oxobutanoic acid. L-Valine + 2-Oxoglutarate <=> 3-Methyl-2-oxobutanoic acid + L-Glutamate (R01214, EC 2.6.1.42). Catalysed by branched-chain amino acid aminotransferase: M5V91_08765.
Step 2: 3-Methyl-2-oxobutanoic acid => 2-Dehydropantoate. 5,10-Methylenetetrahydrofolate + 3-Methyl-2-oxobutanoic acid + H2O <=> Tetrahydrofolate + 2-Dehydropantoate (R01226, EC 2.1.2.11). Catalysed by 3-methyl-2-oxobutanoate hydroxymethyltransferase: panB (M5V91_01620).
Step 3: 2-Dehydropantoate => (R)-Pantoate. Reaction R02472.
Step 4: New starting compound: L-Aspartate => beta-Alanine. L-Aspartate <=> beta-Alanine + CO2 (R00489, EC 4.1.1.11). Catalysed by aspartate 1-decarboxylase: panD (M5V91_01630).
Step 5: (R)-Pantoate + beta-Alanine => Pantothenate. ATP + (R)-Pantoate + beta-Alanine <=> AMP + Diphosphate + Pantothenate (R02473, EC 6.3.2.1). Catalysed by pantoate--beta-alanine ligase: panC (M5V91_01625).

Adenine ribonucleotide biosynthesis, IMP => ADP,ATP (module M00049, complete in this genome)
Step 1: IMP => N6-(1,2-Dicarboxyethyl)-AMP. Reaction R01135.
Step 2: N6-(1,2-Dicarboxyethyl)-AMP => AMP. N6-(1,2-Dicarboxyethyl)-AMP <=> Fumarate + AMP (R01083, EC 4.3.2.2). Catalysed by adenylosuccinate lyase: purB (M5V91_20375).
Step 3: AMP => ADP. Reaction R00127 or R00333.
Step 4: ADP => ATP. ATP + NDP <=> ADP + Nucleoside triphosphate (R00331, EC 2.7.4.6). Catalysed by nucleoside-diphosphate kinase: ndk (M5V91_01485).

Lipoic acid biosynthesis, animals and bacteria, octanoyl-ACP => dihydrolipoyl-H => dihydrolipoyl-E2 (module M00883, complete in this genome)
Step 1: Octanoyl-[acp] => [Glycine cleavage system H]-N6-octanoyl-L-lysine. Octanoyl-[acp] + Glycine cleavage system H <=> [Glycine cleavage system H]-N6-octanoyl-L-lysine + Acyl-carrier protein (R12428, EC 2.3.1.181). Catalysed by lipoyl(octanoyl) transferase: M5V91_00625.
Step 2: [Glycine cleavage system H]-N6-octanoyl-L-lysine => Dihydrolipoylprotein. [Glycine cleavage system H]-N6-octanoyl-L-lysine + [Fe-S] cluster scaffold protein carrying a [4Fe-4S]2+ cluster + 2 S-Adenosyl-L-methionine + 2 Reduced [2Fe-2S] ferredoxin + 8 H+ <=> Dihydrolipoylprotein + [Fe-S] cluster scaffold protein + 2 Hydrogen sulfide + 4 Fe2+ + 2 L-Methionine + 2 5'-Deoxyadenosine + 2 Oxidized [2Fe-2S] ferredoxin (R12424, EC 2.8.1.8). Catalysed by lipoyl synthase: lipA (M5V91_25540).
Step 3: Dihydrolipoylprotein => Enzyme N6-(dihydrolipoyl)lysine. Reaction R12432.

Menaquinone biosynthesis, chorismate (+ polyprenyl-PP) => menaquinol (module M00116, partly present)
Step 1: Chorismate <=> Isochorismate (R01717, EC 5.4.4.2). Catalysed by menaquinone-specific isochorismate synthase: M5V91_26460.
Step 2: Isochorismate => 2-Succinyl-5-enolpyruvyl-6-hydroxy-3-cyclohexene-1-carboxylate. Reaction R08165.
Step 3: 2-Succinyl-5-enolpyruvyl-6-hydroxy-3-cyclohexene-1-carboxylate => (1R,6R)-6-Hydroxy-2-succinylcyclohexa-2,4-diene-1-carboxylate. 2-Succinyl-5-enolpyruvyl-6-hydroxy-3-cyclohexene-1-carboxylate <=> (1R,6R)-6-Hydroxy-2-succinylcyclohexa-2,4-diene-1-carboxylate + Pyruvate (R08166, EC 4.2.99.20). Catalysed by 2-succinyl-6-hydroxy-2,4-cyclohexadiene-1-carboxylate synthase: menH (M5V91_26470).
Step 4: (1R,6R)-6-Hydroxy-2-succinylcyclohexa-2,4-diene-1-carboxylate => 2-Succinylbenzoate. 2-Succinylbenzoate + H2O <=> (1R,6R)-6-Hydroxy-2-succinylcyclohexa-2,4-diene-1-carboxylate (R04031, EC 4.2.1.113). Catalysed by o-succinylbenzoate synthase: menC (M5V91_06320), menC (M5V91_13595), menC (M5V91_26485).
Step 5: 2-Succinylbenzoate => 2-Succinylbenzoyl-CoA. ATP + 2-Succinylbenzoate + CoA <=> AMP + Diphosphate + 2-Succinylbenzoyl-CoA (R04030, EC 6.2.1.26). Catalysed by o-succinylbenzoate---CoA ligase: M5V91_26480.
Step 6: 2-Succinylbenzoyl-CoA => 1,4-Dihydroxy-2-naphthoyl-CoA. 2-Succinylbenzoyl-CoA <=> 1,4-Dihydroxy-2-naphthoyl-CoA + H2O (R07263, EC 4.1.3.36). Catalysed by naphthoate synthase: menB (M5V91_26475).
Step 7: 1,4-Dihydroxy-2-naphthoyl-CoA => 1,4-Dihydroxy-2-naphthoate. 1,4-Dihydroxy-2-naphthoyl-CoA + H2O <=> 1,4-Dihydroxy-2-naphthoate + CoA (R07262, EC 3.1.2.28). Catalysed by 1,4-dihydroxy-2-naphthoyl-CoA hydrolase: M5V91_25790.
Step 8: 1,4-Dihydroxy-2-naphthoate + all-trans-Polyprenyl diphosphate => Demethylmenaquinol. Reaction R10757.
Step 9: Demethylmenaquinol => Menaquinol. Demethylmenaquinol + S-Adenosyl-L-methionine <=> Menaquinol + S-Adenosyl-L-homocysteine (R09736, EC 2.1.1.163). Catalysed by demethylmenaquinone methyltransferase / 2-methoxy-6-polyprenyl-1,4-benzoquinol methylase: menG (M5V91_01475).

Pimeloyl-ACP biosynthesis, BioC-BioH pathway, malonyl-ACP => pimeloyl-ACP (module M00572, partly present)
Step 1: Malonyl-[acyl-carrier protein] => Malonyl-[acp] methyl ester. Reaction R09543.
Step 2: Malonyl-[acp] methyl ester => 3-Ketoglutaryl-[acp] methyl ester. Reaction R10115.
Step 3: 3-Ketoglutaryl-[acp] methyl ester => 3-Hydroxyglutaryl-[acp] methyl ester. 3-Ketoglutaryl-[acp] methyl ester + NADPH + H+ <=> 3-Hydroxyglutaryl-[acp] methyl ester + NADP+ (R10116, EC 1.1.1.100). Catalysed by 3-oxoacyl-[acyl-carrier protein] reductase: M5V91_07965.
Step 4: 3-Hydroxyglutaryl-[acp] methyl ester => Enoylglutaryl-[acp] methyl ester. 3-Hydroxyglutaryl-[acp] methyl ester <=> Enoylglutaryl-[acp] methyl ester + H2O (R10117, EC 4.2.1.59). Catalysed by 3-hydroxyacyl-[acyl-carrier-protein] dehydratase: fabZ (M5V91_23625).
Step 5: Enoylglutaryl-[acp] methyl ester => Glutaryl-[acp] methyl ester. Enoylglutaryl-[acp] methyl ester + NADPH + H+ <=> Glutaryl-[acp] methyl ester + NADP+ (R10118, EC 1.3.1.10). Catalysed by enoyl-[acyl-carrier protein] reductase I: fabI (M5V91_13790).
Step 6: Glutaryl-[acp] methyl ester => 3-Ketopimeloyl-[acp] methyl ester. Reaction R10119.
Step 7: 3-Ketopimeloyl-[acp] methyl ester => 3-Hydroxypimeloyl-[acp] methyl ester. 3-Ketopimeloyl-[acp] methyl ester + NADPH + H+ <=> 3-Hydroxypimeloyl-[acp] methyl ester + NADP+ (R10120, EC 1.1.1.100). Catalysed by 3-oxoacyl-[acyl-carrier protein] reductase: M5V91_07965.
Step 8: 3-Hydroxypimeloyl-[acp] methyl ester => Enoylpimeloyl-[acp] methyl ester. 3-Hydroxypimeloyl-[acp] methyl ester <=> Enoylpimeloyl-[acp] methyl ester + H2O (R10121, EC 4.2.1.59). Catalysed by 3-hydroxyacyl-[acyl-carrier-protein] dehydratase: fabZ.
Step 9: Enoylpimeloyl-[acp] methyl ester => Pimeloyl-[acyl-carrier protein] methyl ester. Enoylpimeloyl-[acp] methyl ester + NADPH + H+ <=> Pimeloyl-[acyl-carrier protein] methyl ester + NADP+ (R10122, EC 1.3.1.10). Catalysed by enoyl-[acyl-carrier protein] reductase I: fabI.
Step 10: Pimeloyl-[acyl-carrier protein] methyl ester => Pimeloyl-[acyl-carrier protein]. Reaction R09725.

Pyrimidine ribonucleotide biosynthesis, UMP => UDP/UTP,CDP/CTP (module M00052, partly present)
Step 1: UMP <=> UDP. ATP + UMP <=> ADP + UDP (R00158, EC 2.7.4.22). Catalysed by uridylate kinase: pyrH (M5V91_11665).
Step 2: UDP <=> UTP. ATP + UDP <=> ADP + UTP (R00156, EC 2.7.4.6). Catalysed by nucleoside-diphosphate kinase: ndk.
Step 3: UTP => CTP. Reaction R00571 or R00573.
Step 4: CTP <=> CDP. ATP + CDP <=> ADP + CTP (R00570, EC 2.7.4.6). Catalysed by nucleoside-diphosphate kinase: ndk.

Coenzyme A biosynthesis, pantothenate => CoA (module M00120, partly present)
Step 1: Pantothenate => D-4'-Phosphopantothenate. ATP + Pantothenate <=> ADP + D-4'-Phosphopantothenate (R03018, EC 2.7.1.33). Catalysed by type II pantothenate kinase: coaW (M5V91_09715).
Step 2: D-4'-Phosphopantothenate => (R)-4'-Phosphopantothenoyl-L-cysteine. Reaction R04230 or R04231.
Step 3: (R)-4'-Phosphopantothenoyl-L-cysteine => Pantetheine 4'-phosphate. Reaction R03269.
Step 4: Pantetheine 4'-phosphate => Dephospho-CoA. ATP + Pantetheine 4'-phosphate <=> Diphosphate + Dephospho-CoA (R03035, EC 2.7.7.3). Catalysed by pantetheine-phosphate adenylyltransferase: coaD (M5V91_12485).
Step 5: Dephospho-CoA => CoA. ATP + Dephospho-CoA <=> ADP + CoA (R00130, EC 2.7.1.24). Catalysed by dephospho-CoA kinase: coaE (M5V91_27230).

Further reactions
* Uroporphyrinogen III => Precorrin 2. 2 S-Adenosyl-L-methionine + Uroporphyrinogen III <=> 2 S-Adenosyl-L-homocysteine + Precorrin 2 (R03194, EC 2.1.1.107). Catalysed by uroporphyrin-III C-methyltransferase: cobA (M5V91_06110), cobA (M5V91_07660).
* Cobalt-sirohydrochlorin => Cobalt-factor III. Cobalt-sirohydrochlorin + S-Adenosyl-L-methionine <=> Cobalt-factor III + S-Adenosyl-L-homocysteine (R05808, EC 2.1.1.151). Catalysed by precorrin-2/cobalt-factor-2 C20-methyltransferase: cobI (M5V91_06085).
* Cobalt-precorrin 4 => Cobalt-precorrin 5A. Cobalt-precorrin 4 + S-Adenosyl-L-methionine <=> Cobalt-precorrin 5A + S-Adenosyl-L-homocysteine (R05810, EC 2.1.1.271). Catalysed by precorrin-4/cobalt-precorrin-4 C11-methyltransferase: cobM (M5V91_06090).
* Cobalt-precorrin 6 => Cobalt-dihydro-precorrin 6. Cobalt-precorrin 6 + NADH + H+ <=> Cobalt-dihydro-precorrin 6 + NAD+ (R05812, EC 1.3.1.106). Catalysed by precorrin-6A/cobalt-precorrin-6A reductase: cobK (M5V91_06065).
* Cobyrinate => Cob(II)yrinate a,c diamide. Cobyrinate + 2 L-Glutamine + 2 ATP + 2 H2O <=> Cob(II)yrinate a,c diamide + 2 L-Glutamate + 2 ADP + 2 Orthophosphate (R05815, EC 6.3.5.11). Catalysed by cobyrinic acid a,c-diamide synthase: M5V91_06100.
* Precorrin 2 => Precorrin 3A. S-Adenosyl-L-methionine + Precorrin 2 <=> S-Adenosyl-L-homocysteine + Precorrin 3A + H+ (R03948, EC 2.1.1.130). Catalysed by precorrin-2/cobalt-factor-2 C20-methyltransferase: cobI.
* Precorrin 4 => Precorrin 5. S-Adenosyl-L-methionine + Precorrin 4 <=> S-Adenosyl-L-homocysteine + Precorrin 5 (R05181, EC 2.1.1.133). Catalysed by precorrin-4/cobalt-precorrin-4 C11-methyltransferase: cobM.
* Precorrin 6X => Precorrin 6Y. Precorrin 6Y + NADP+ <=> Precorrin 6X + NADPH + H+ (R05150, EC 1.3.1.54). Catalysed by precorrin-6A/cobalt-precorrin-6A reductase: cobK.
* Hydrogenobyrinate => Hydrogenobyrinate a,c diamide. Hydrogenobyrinate + 2 L-Glutamine + 2 ATP + 2 H2O <=> Hydrogenobyrinate a,c diamide + 2 Orthophosphate + 2 L-Glutamate + 2 ADP (R05224, EC 6.3.5.9). Catalysed by cobyrinic acid a,c-diamide synthase: M5V91_06100.
* L-Glutamate => L-Glutamyl-tRNA(Glu). tRNA(Glu) + L-Glutamate + ATP <=> L-Glutamyl-tRNA(Glu) + Diphosphate + AMP (R05578, EC 6.1.1.24). Catalysed by nondiscriminating glutamyl-tRNA synthetase: gltX (M5V91_21615).
* L-Glutamyl-tRNA(Glu) => (S)-4-Amino-5-oxopentanoate. L-Glutamyl-tRNA(Glu) + NADPH + H+ <=> (S)-4-Amino-5-oxopentanoate + tRNA(Glu) + NADP+ (R04109, EC 1.2.1.70). Catalysed by glutamyl-tRNA reductase: hemA (M5V91_27565).
* 5-Aminolevulinate => Porphobilinogen. 2 5-Aminolevulinate <=> Porphobilinogen + 2 H2O (R00036, EC 4.2.1.24). Catalysed by porphobilinogen synthase: hemB (M5V91_27585).
* Protoporphyrin => Heme. Protoporphyrin + Fe2+ <=> Heme + 2 H+ (R00310, EC 4.98.1.1). Catalysed by protoporphyrin/coproporphyrin ferrochelatase: hemH (M5V91_14420).
* 2,5-Diamino-6-(5-phospho-D-ribosylamino)pyrimidin-4(3H)-one => 5-Amino-6-(5'-phosphoribosylamino)uracil. 2,5-Diamino-6-(5-phospho-D-ribosylamino)pyrimidin-4(3H)-one + H2O <=> 5-Amino-6-(5'-phosphoribosylamino)uracil + Ammonia (R03459, EC 3.5.4.26). Catalysed by diaminohydroxyphosphoribosylaminopyrimidine deaminase / 5-amino-6-(5-phosphoribosylamino)uracil reductase: ribD (M5V91_02575).
* 5-Amino-6-(5'-phosphoribosylamino)uracil => 5-Amino-6-(5'-phospho-D-ribitylamino)uracil. 5-Amino-6-(5'-phospho-D-ribitylamino)uracil + NADP+ <=> 5-Amino-6-(5'-phosphoribosylamino)uracil + NADPH + H+ (R03458, EC 1.1.1.193). Catalysed by diaminohydroxyphosphoribosylaminopyrimidine deaminase / 5-amino-6-(5-phosphoribosylamino)uracil reductase: ribD.
* 5-Amino-6-(1-D-ribitylamino)uracil + L-3,4-Dihydroxybutan-2-one 4-phosphate => 6,7-Dimethyl-8-(D-ribityl)lumazine. 5-Amino-6-(1-D-ribitylamino)uracil + L-3,4-Dihydroxybutan-2-one 4-phosphate <=> 6,7-Dimethyl-8-(D-ribityl)lumazine + 2 H2O + Orthophosphate (R04457, EC 2.5.1.78). Catalysed by 6,7-dimethyl-8-ribityllumazine synthase: ribE (M5V91_02590).
* 6,7-Dimethyl-8-(D-ribityl)lumazine => Riboflavin. 2 6,7-Dimethyl-8-(D-ribityl)lumazine <=> Riboflavin + 5-Amino-6-(1-D-ribitylamino)uracil (R00066, EC 2.5.1.9). Catalysed by riboflavin synthase: ribE (M5V91_02580).
* Riboflavin => FMN. ATP + Riboflavin <=> ADP + FMN (R00549, EC 2.7.1.26). Catalysed by riboflavin kinase / FMN adenylyltransferase: ribF (M5V91_11585).
* FMN => FAD. ATP + FMN <=> Diphosphate + FAD (R00161, EC 2.7.7.2). Catalysed by riboflavin kinase / FMN adenylyltransferase: ribF.
* Adenylyl-[sulfur-carrier protein] => Thiocarboxy-[sulfur-carrier protein]. [Enzyme]-S-sulfanylcysteine + Adenylyl-[sulfur-carrier protein] + Reduced acceptor <=> AMP + Thiocarboxy-[sulfur-carrier protein] + [Enzyme]-cysteine + Acceptor (R07461, EC 2.8.1.4). Catalysed by tRNA uracil 4-sulfurtransferase: thiI (M5V91_26970).
* 4-Amino-2-methyl-5-(phosphooxymethyl)pyrimidine => 4-Amino-5-hydroxymethyl-2-methylpyrimidine diphosphate. ATP + 4-Amino-2-methyl-5-(phosphooxymethyl)pyrimidine <=> ADP + 4-Amino-5-hydroxymethyl-2-methylpyrimidine diphosphate (R04509, EC 2.7.4.7). Catalysed by hydroxymethylpyrimidine/phosphomethylpyrimidine kinase: thiD (M5V91_07975).
* 4-Amino-5-hydroxymethyl-2-methylpyrimidine diphosphate + 2-(2-Carboxy-4-methylthiazol-5-yl)ethyl phosphate => Thiamin monophosphate. 4-Amino-5-hydroxymethyl-2-methylpyrimidine diphosphate + 2-(2-Carboxy-4-methylthiazol-5-yl)ethyl phosphate <=> Thiamin monophosphate + Diphosphate + CO2 (R10712, EC 2.5.1.3). Catalysed by thiamine-phosphate pyrophosphorylase: thiE (M5V91_07980).
* 2-Methoxy-6-all-trans-polyprenyl-1,4-benzoquinol => 5-Methoxy-2-methyl-3-(all-trans-polyprenyl)benzene-1,4-diol. S-Adenosyl-L-methionine + 2-Methoxy-6-all-trans-polyprenyl-1,4-benzoquinol <=> S-Adenosyl-L-homocysteine + 5-Methoxy-2-methyl-3-(all-trans-polyprenyl)benzene-1,4-diol (R09737, EC 2.1.1.201). Catalysed by demethylmenaquinone methyltransferase / 2-methoxy-6-polyprenyl-1,4-benzoquinol methylase: menG.
* Adenosyl cobyrinate hexaamide => Adenosyl cobinamide. ATP + Adenosyl cobyrinate hexaamide + (R)-1-Aminopropan-2-ol <=> ADP + Orthophosphate + Adenosyl cobinamide (R07302, EC 6.3.1.10). Catalysed by adenosylcobinamide-phosphate synthase: cbiB (M5V91_20970).
* Adenosyl cobyrinate hexaamide => Adenosyl cobinamide phosphate. Adenosyl cobyrinate hexaamide + D-1-Aminopropan-2-ol O-phosphate + ATP <=> Adenosyl cobinamide phosphate + ADP + Orthophosphate (R06529, EC 6.3.1.10). Catalysed by adenosylcobinamide-phosphate synthase: cbiB.
* N1-(5-Phospho-alpha-D-ribosyl)-5,6-dimethylbenzimidazole => alpha-Ribazole. N1-(5-Phospho-alpha-D-ribosyl)-5,6-dimethylbenzimidazole + H2O <=> alpha-Ribazole + Orthophosphate (R04594, EC 3.1.3.73). Catalysed by alpha-ribazole phosphatase: M5V91_20940.
* Coproporphyrin III => Fe-coproporphyrin III. Fe-coproporphyrin III + 2 H+ <=> Coproporphyrin III + Fe2+ (R11329, EC 4.99.1.9). Catalysed by protoporphyrin/coproporphyrin ferrochelatase: hemH.
* L-Tryptophan => L-Formylkynurenine. L-Tryptophan + Oxygen <=> L-Formylkynurenine (R00678, EC 1.13.11.11). Catalysed by tryptophan 2,3-dioxygenase: kynA (M5V91_17205).
* L-Formylkynurenine => L-Kynurenine. L-Formylkynurenine + H2O <=> Formate + L-Kynurenine (R01959, EC 3.5.1.9). Catalysed by arylformamidase: kynB (M5V91_17210).
* 3-Hydroxy-L-kynurenine => 3-Hydroxyanthranilate. 3-Hydroxy-L-kynurenine + H2O <=> 3-Hydroxyanthranilate + L-Alanine (R02668, EC 3.7.1.3). Catalysed by kynureninase: kynU (M5V91_17215).
* Quinolinate => Nicotinate D-ribonucleotide. Nicotinate D-ribonucleotide + Diphosphate + CO2 <=> Quinolinate + 5-Phospho-alpha-D-ribose 1-diphosphate (R03348, EC 2.4.2.19). Catalysed by nicotinate-nucleotide pyrophosphorylase (carboxylating): nadC (M5V91_27745).
* Glycine => Iminoglycine. Glycine + Oxygen <=> Iminoglycine + Hydrogen peroxide (R07463, EC 1.4.3.19). Catalysed by glycine oxidase: thiO (M5V91_19495).
* 6-(Hydroxymethyl)-7,8-dihydropterin => Dihydropteroate. 6-(Hydroxymethyl)-7,8-dihydropterin + 4-Aminobenzoate <=> Dihydropteroate + H2O (R03066, EC 2.5.1.15). Catalysed by dihydropteroate synthase: folP (M5V91_21765).
* 6-Hydroxymethyl-7,8-dihydropterin diphosphate => Dihydropteroate. 6-Hydroxymethyl-7,8-dihydropterin diphosphate + 4-Aminobenzoate <=> Diphosphate + Dihydropteroate (R03067, EC 2.5.1.15). Catalysed by dihydropteroate synthase: folP.
* D-Glucose 1-phosphate => UDP-glucose. UTP + D-Glucose 1-phosphate <=> Diphosphate + UDP-glucose (R00289, EC 2.7.7.9). Catalysed by UTP--glucose-1-phosphate uridylyltransferase: galU (M5V91_17340), galU (M5V91_24355), galU (M5V91_26120).
* 2-Oxo-3-hydroxy-4-phosphobutanoate <=> O-Phospho-4-hydroxy-L-threonine. O-Phospho-4-hydroxy-L-threonine + 2-Oxoglutarate <=> 2-Oxo-3-hydroxy-4-phosphobutanoate + L-Glutamate (R05085, EC 2.6.1.52). Catalysed by phosphoserine aminotransferase: serC (M5V91_14770).
* Thiamin monophosphate => Thiamine. Thiamin monophosphate + H2O <=> Thiamine + Orthophosphate (R02135, EC 3.1.3.1). Catalysed by alkaline phosphatase: M5V91_00680, M5V91_25210.
* N-Carbamoyl-L-aspartate => (S)-Dihydroorotate. (S)-Dihydroorotate + H2O <=> N-Carbamoyl-L-aspartate (R01993, EC 3.5.2.3). Catalysed by dihydroorotase: M5V91_12220.
* Orotate + 5-Phospho-alpha-D-ribose 1-diphosphate => Orotidine 5'-phosphate. Orotidine 5'-phosphate + Diphosphate <=> Orotate + 5-Phospho-alpha-D-ribose 1-diphosphate (R01870, EC 2.4.2.10). Catalysed by orotate phosphoribosyltransferase: pyrE (M5V91_12190).
* Orotidine 5'-phosphate => UMP. Orotidine 5'-phosphate <=> UMP + CO2 (R00965, EC 4.1.1.23). Catalysed by orotidine-5'-phosphate decarboxylase: pyrF (M5V91_12195).
* 7,8-Diaminononanoate => Dethiobiotin. ATP + 7,8-Diaminononanoate + CO2 <=> ADP + Orthophosphate + Dethiobiotin (R03182, EC 6.3.3.3). Catalysed by dethiobiotin synthetase: bioD (M5V91_04745).
* Dethiobiotin => Biotin. Dethiobiotin + Sulfur donor + 2 S-Adenosyl-L-methionine + 2 e- + 2 H+ <=> Biotin + 2 L-Methionine + 2 5'-Deoxyadenosine (R01078, EC 2.8.1.6). Catalysed by biotin synthase: bioB (M5V91_02765).
* (2R)-O-Phospho-3-sulfolactate => (2R)-3-Sulfolactate. (2R)-O-Phospho-3-sulfolactate + H2O <=> (2R)-3-Sulfolactate + Orthophosphate (R05789, EC 3.1.3.71). Catalysed by 2-phosphosulfolactate phosphatase: M5V91_07405.
* Iminoaspartate => Quinolinate. Quinolinate + 2 H2O + Orthophosphate <=> Iminoaspartate + Glycerone phosphate (R04292, EC 2.5.1.72). Catalysed by quinolinate synthase: nadA (M5V91_27750).
* Molybdopterin => Adenylated molybdopterin. ATP + Molybdopterin <=> Diphosphate + Adenylated molybdopterin (R09726, EC 2.7.7.75). Catalysed by molybdopterin adenylyltransferase: M5V91_27040.
* 3-Aminopropanal => beta-Alanine. 3-Aminopropanal + NAD+ + H2O <=> beta-Alanine + NADH + H+ (R00904, EC 1.2.1.3). Catalysed by aldehyde dehydrogenase (NAD+): M5V91_05955, M5V91_07775, M5V91_08485.
* 8-Amino-7-(carboxyamino)nonanoate => Dethiobiotin. 8-Amino-7-(carboxyamino)nonanoate + ATP <=> Dethiobiotin + ADP + Orthophosphate (R12934, EC 6.3.3.3). Catalysed by dethiobiotin synthetase: bioD.
* Tetrahydrofolate => 5,10-Methylenetetrahydrofolate. 5,10-Methylenetetrahydrofolate + Glycine + H2O <=> Tetrahydrofolate + L-Serine (R00945, EC 2.1.2.1). Catalysed by glycine hydroxymethyltransferase: M5V91_23330.
* [Lipoyl-carrier protein E2]-N6-octanoyl-L-lysine => Enzyme N6-(dihydrolipoyl)lysine. [Lipoyl-carrier protein E2]-N6-octanoyl-L-lysine + [Fe-S] cluster scaffold protein carrying a [4Fe-4S]2+ cluster + 2 S-Adenosyl-L-methionine + 2 Reduced [2Fe-2S] ferredoxin + 8 H+ <=> Enzyme N6-(dihydrolipoyl)lysine + [Fe-S] cluster scaffold protein + 2 Hydrogen sulfide + 4 Fe2+ + 2 L-Methionine + 2 5'-Deoxyadenosine + 2 Oxidized [2Fe-2S] ferredoxin (R12423, EC 2.8.1.8). Catalysed by lipoyl synthase: lipA.
* Fe-coproporphyrin III => Heme. Fe-coproporphyrin III + 2 S-Adenosyl-L-methionine <=> Heme + 2 CO2 + 2 5'-Deoxyadenosine + 2 L-Methionine (R12002, EC 1.3.98.6). Catalysed by AdoMet-dependent heme synthase: M5V91_14090.
* D-Ribose 5-phosphate + D-Glyceraldehyde 3-phosphate + L-Glutamine => Pyridoxal phosphate. D-Ribose 5-phosphate + D-Glyceraldehyde 3-phosphate + L-Glutamine <=> Pyridoxal phosphate + L-Glutamate + 3 H2O + Orthophosphate (R10089, EC 4.3.3.6). Catalysed by pyridoxal 5'-phosphate synthase pdxS subunit: pdxS (M5V91_22130); pyridoxal 5'-phosphate synthase pdxT subunit: pdxT (M5V91_22125).
* 7,8-Dihydroneopterin 3'-triphosphate => 7,8-Dihydroneopterin. 7,8-Dihydroneopterin 3'-triphosphate + 3 H2O <=> 7,8-Dihydroneopterin + 3 Orthophosphate (R04620, EC 3.1.3.1). Catalysed by alkaline phosphatase: M5V91_00680, M5V91_25210.
* 4-Amino-4-deoxychorismate => 4-Aminobenzoate. 4-Amino-4-deoxychorismate <=> 4-Aminobenzoate + Pyruvate (R05553, EC 4.1.3.38). Catalysed by 4-amino-4-deoxychorismate lyase: pabC (M5V91_21770).
* Phylloquinone => Phylloquinol. Phylloquinone + NADH + H+ <=> Phylloquinol + NAD+ (R03816, EC 1.6.5.2). Catalysed by NAD(P)H dehydrogenase (quinone): wrbA (M5V91_03420).
* Heme => Heme O. Heme + H2O + trans,trans-Farnesyl diphosphate <=> Heme O + Diphosphate (R07411, EC 2.5.1.141). Catalysed by heme o synthase: cyoE (M5V91_05175).
* Heme O => Heme A. Heme O + H2O + 2 Acceptor <=> Heme A + 2 Reduced acceptor (R07412, EC 1.17.99.9). Catalysed by heme a synthase: M5V91_13590, M5V91_29315.
* GTP => 7,8-Dihydroneopterin 3'-triphosphate. GTP + H2O <=> 7,8-Dihydroneopterin 3'-triphosphate + Formate (R00424, EC 3.5.4.16). Catalysed by GTP cyclohydrolase IA: folE (M5V91_01460).
* 7,8-Dihydroneopterin 3'-triphosphate => 6-Pyruvoyltetrahydropterin. 7,8-Dihydroneopterin 3'-triphosphate <=> 6-Pyruvoyltetrahydropterin + Triphosphate (R04286, EC 4.2.3.12). Catalysed by 6-pyruvoyltetrahydropterin/6-carboxytetrahydropterin synthase: queD (M5V91_08090).
* 4-Methyl-5-(2-phosphooxyethyl)thiazole + 4-Amino-5-hydroxymethyl-2-methylpyrimidine diphosphate => Thiamin monophosphate. 4-Amino-5-hydroxymethyl-2-methylpyrimidine diphosphate + 4-Methyl-5-(2-phosphooxyethyl)thiazole <=> Diphosphate + Thiamin monophosphate (R03223, EC 2.5.1.3). Catalysed by thiamine-phosphate pyrophosphorylase: thiE.
* Menaquinone => Menaquinol. Menaquinone + H+ + NADH <=> Menaquinol + NAD+ (R02964, EC 1.6.5.2). Catalysed by NAD(P)H dehydrogenase (quinone): wrbA.
* UDP-glucuronate <=> UDP-D-galacturonate (R01385, EC 5.1.3.6). Catalysed by UDP-glucuronate 4-epimerase: M5V91_24415.
* Thiamine => 5-(2-Hydroxyethyl)-4-methylthiazole + 4-Amino-5-hydroxymethyl-2-methylpyrimidine. Thiamine + H2O <=> 4-Amino-5-hydroxymethyl-2-methylpyrimidine + 5-(2-Hydroxyethyl)-4-methylthiazole + H+ (R02133, EC 3.5.99.2). Catalysed by thiaminase (transcriptional activator TenA): tenA (M5V91_19925).
* 4-Amino-5-hydroxymethyl-2-methylpyrimidine => 4-Amino-2-methyl-5-(phosphooxymethyl)pyrimidine. ATP + 4-Amino-5-hydroxymethyl-2-methylpyrimidine <=> ADP + 4-Amino-2-methyl-5-(phosphooxymethyl)pyrimidine (R03471, EC 2.7.1.49). Catalysed by hydroxymethylpyrimidine/phosphomethylpyrimidine kinase: thiD.
* 5-(2-Hydroxyethyl)-4-methylthiazole => 4-Methyl-5-(2-phosphooxyethyl)thiazole. ATP + 5-(2-Hydroxyethyl)-4-methylthiazole <=> ADP + 4-Methyl-5-(2-phosphooxyethyl)thiazole (R04448, EC 2.7.1.50). Catalysed by hydroxyethylthiazole kinase: thiM (M5V91_07970).
* Enzyme N6-(dihydrolipoyl)lysine <=> Enzyme N6-(lipoyl)lysine. Enzyme N6-(dihydrolipoyl)lysine + NAD+ <=> Enzyme N6-(lipoyl)lysine + NADH + H+ (R07618, EC 1.8.1.4). Catalysed by dihydrolipoyl dehydrogenase: lpdA (M5V91_00830), lpdA (M5V91_05010), M5V91_09305, M5V91_09310, lpdA (M5V91_12770).
* Pyridoxal <=> Pyridoxal phosphate. ATP + Pyridoxal <=> ADP + Pyridoxal phosphate (R00174, EC 2.7.1.35). Catalysed by pyridoxine kinase: pdxK (M5V91_22925).
* L-Methionine => S-Adenosyl-L-methionine. Orthophosphate + Diphosphate + S-Adenosyl-L-methionine <=> ATP + L-Methionine + H2O (R00177, EC 2.5.1.6). Catalysed by S-adenosylmethionine synthetase: metK (M5V91_26595).
* Nicotinate => Nicotinate D-ribonucleotide. Nicotinate D-ribonucleotide + Diphosphate + ADP + Orthophosphate <=> Nicotinate + 5-Phospho-alpha-D-ribose 1-diphosphate + ATP + H2O + H+ (R01724, EC 6.3.4.21). Catalysed by nicotinate phosphoribosyltransferase: M5V91_08370.
* Pyridoxine <=> Pyridoxine phosphate. ATP + Pyridoxine <=> ADP + Pyridoxine phosphate (R01909, EC 2.7.1.35). Catalysed by pyridoxine kinase: pdxK.
* 3-(4-Hydroxyphenyl)pyruvate => Homogentisate. 3-(4-Hydroxyphenyl)pyruvate + Oxygen <=> Homogentisate + CO2 (R02521, EC 1.13.11.27). Catalysed by 4-hydroxyphenylpyruvate dioxygenase: hppD (M5V91_09300).

Other genes on the map
* folK (M5V91_21755): 2-amino-4-hydroxy-6-hydroxymethyldihydropteridine diphosphokinase [K00950; EC 2.7.6.3]

Modules complete in this genome
* Adenine ribonucleotide biosynthesis, IMP => ADP,ATP (M00049)
* Pantothenate biosynthesis, valine/L-aspartate => pantothenate (M00119)
* Lipoic acid biosynthesis, animals and bacteria, octanoyl-ACP => dihydrolipoyl-H => dihydrolipoyl-E2 (M00883)
* Pyridoxal phosphate biosynthesis, R5P + glyceraldehyde-3P + glutamine => pyridoxal-P (M00916)
